One subsystem of AGORA2 Streptococcus agalactiae GB00914, a genome-scale metabolic model of Streptococcus agalactiae GB00914, version 2.01: 18 reactions and 2 genes.

- L-alanyl-L-aspartate + H2O <=> L-alanine + L-aspartate in the cytosol. Hydrolysis of L-alanyl-L-aspartate (EC 3.4.11.23), encoded by QOR44_RS04050 [WP_000631567.1] or SAG0357_RS116235. MetaNetX MNXR63966.
- L-alanyl-L-glutamine + H2O <=> L-alanine + L-glutamine in the cytosol. Hydrolysis of L-alanyl-L-glutamine (EC 3.4.11.23), encoded by QOR44_RS04050 [WP_000631567.1] or SAG0357_RS116235. MetaNetX MNXR63967.
- L-alanyl-L-glutamate + H2O <=> L-alanine + L-glutamate in the cytosol. Hydrolysis of L-alanyl-L-glutamate (EC 3.4.11.23), encoded by SAG0357_RS116235 or QOR44_RS04050 [WP_000631567.1]. MetaNetX MNXR46338.
- L-alanylglycine + H2O <=> L-alanine + Glycine in the cytosol. Hydrolysis of L-alanylglycine (EC 3.4.11.23), encoded by QOR44_RS04050 [WP_000631567.1] or SAG0357_RS116235. MetaNetX MNXR63968.
- L-alanyl-L-histidine + H2O <=> L-alanine + L-histidine in the cytosol. Hydrolysis of L-alanyl-L-histidine (EC 3.4.11.23), encoded by SAG0357_RS116235 or QOR44_RS04050 [WP_000631567.1]. MetaNetX MNXR63969.
- L-alanyl-L-leucine + H2O <=> L-alanine + L-leucine in the cytosol. Hydrolysis of L-alanyl-L-leucine (EC 3.4.11.23), encoded by SAG0357_RS116235 or QOR44_RS04050 [WP_000631567.1]. MetaNetX MNXR14387.
- L-alanyl-L-threonine + H2O <=> L-alanine + L-threonine in the cytosol. Hydrolysis of L-alanyl-L-threonine (EC 3.4.11.23), encoded by SAG0357_RS116235 or QOR44_RS04050 [WP_000631567.1]. MetaNetX MNXR80879.
- H2O + L-methionyl-L-alanine <=> L-alanine + L-methionine in the cytosol. Hydrolysis of L-methionyl-L-alanine (EC 3.4.11.23), encoded by SAG0357_RS116235 or QOR44_RS04050 [WP_000631567.1]. MetaNetX MNXR80876.
- Glycyl-L-methionine + H2O <=> Glycine + L-methionine in the cytosol. Hydrolysis of Glycyl-L-methionine (EC 3.4.11.23), encoded by QOR44_RS04050 [WP_000631567.1] or SAG0357_RS116235. MetaNetX MNXR63965.
- Glycyl-L-asparagine + H2O <=> L-asparagine + Glycine in the cytosol. Hydrolysis of Glycyl-L-asparagine (EC 3.4.11.23), encoded by QOR44_RS04050 [WP_000631567.1] or SAG0357_RS116235. MetaNetX MNXR63971.
- Glycyl-L-aspartate + H2O <=> L-aspartate + Glycine in the cytosol. Hydrolysis of Glycyl-L-aspartate (EC 3.4.11.23), encoded by QOR44_RS04050 [WP_000631567.1] or SAG0357_RS116235. MetaNetX MNXR63975.
- Glycyl-L-glutamine + H2O <=> L-glutamine + Glycine in the cytosol. Hydrolysis of Glycyl-L-glutamine (EC 3.4.11.23), encoded by SAG0357_RS116235 or QOR44_RS04050 [WP_000631567.1]. MetaNetX MNXR63972.
- Glycyl-L-glutamate + H2O <=> L-glutamate + Glycine in the cytosol. Hydrolysis of Glycyl-L-glutamate (EC 3.4.11.23), encoded by SAG0357_RS116235 or QOR44_RS04050 [WP_000631567.1]. MetaNetX MNXR63973.
- Glycylleucine + H2O <=> Glycine + L-leucine in the cytosol. Hydrolysis of Glycylleucine (EC 3.4.11.2), encoded by SAG0357_RS116235 or QOR44_RS04050 [WP_000631567.1]. MetaNetX MNXR100349.
- Glycylphenylalanine + H2O <=> Glycine + L-phenylalanine in the cytosol. Hydrolysis of Glycylphenylalanine (EC 3.4.11.2), encoded by QOR44_RS04050 [WP_000631567.1] or SAG0357_RS116235. MetaNetX MNXR100357.
- Glycylproline + H2O <=> Glycine + L-proline in the cytosol. Hydrolysis of Prolylglycine (EC 3.4.13.18), encoded by QOR44_RS04050 [WP_000631567.1] or SAG0357_RS116235. MetaNetX MNXR100360.
- Glycyl-L-tyrosine + H2O <=> Glycine + L-tyrosine in the cytosol. Hydrolysis of Glycyl-L-tyrosine (EC 3.4.11.23), encoded by SAG0357_RS116235 or QOR44_RS04050 [WP_000631567.1]. MetaNetX MNXR29607.
- Gly-Cys + H2O => L-cysteine + Glycine in the cytosol. Gly-Cys aminopeptidase, encoded by SAG0357_RS116235 or QOR44_RS04050 [WP_000631567.1]. MetaNetX MNXR29604.

Genes: QOR44_RS04050, SAG0357_RS116235

Subsystem: Peptide metabolism